Organism: Bos taurus
Category: Metabolic
Propagated by homology from PW023301

## Description
A triglyceride (TG, triacylglycerol, TAG, or triacylglyceride) is an ester derived from glycerol and three fatty acids. Triglycerides are the main constituents of body fat in humans and other animals, as well as vegetable fat. They are also present in the blood to enable the bidirectional transference of adipose fat and blood glucose from the liver, and are a major component of human skin oils. (Wikipedia) De novo biosynthesis of triglycerides is also known as the phosphatidic acid pathway, and it is mainly associated with the liver and adipose tissue. All membrane-localized enzymes are coloured dark green in the image. First, dihydroxyacetone phosphate (or glycerone phosphate) from glycolysis is used by the cytosolic enzyme glycerol-3-phosphate dehydrogenase [NAD(+)] to synthesize sn-glycerol 3-phosphate. Second, the mitochondrial outer membrane enzyme glycerol-3-phosphate acyltransferase esterifies an acyl-group to the sn-1 position of sn-glycerol 3-phosphate to form 1-acyl-sn-glycerol 3-phosphate (lysophosphatidic acid or LPA). The next three steps are localized to the endoplasmic reticulum membrane. The enzyme 1-acyl-sn-glycerol-3-phosphate acyltransferase converts LPA into phosphatidic acid (1,2-diacyl-sn-glycerol 3-phosphate) by esterifying an acyl-group to the sn-2 position of the glycerol backbone. Next, magnesium-dependent phosphatidate phosphatase catalyzes the conversion of phosphatidic acid into diacylglycerol. Last, the enzyme diacylglycerol O-acyltransferase synthesizes triacylglycerol from diacylglycerol and a fatty acyl-CoA.

## Reactions among these elements
1. Dihydroxyacetone phosphate + NADH => Glycerol 3-phosphate + NAD; enzyme: Glycerol-3-phosphate dehydrogenase [NAD(+)], cytoplasmic (GPD1)
2. Oleoyl-CoA + Glycerol 3-phosphate => Coenzyme A + LysoPA(18:1(9Z)/0:0); enzyme: Glycerol-3-phosphate acyltransferase (GNPAT), glycerol-3-phosphate acyltransferase
3. LysoPA(18:1(9Z)/0:0) + Docosadienoyl-CoA => Coenzyme A + PA(18:1(9Z)/22:2(13Z,16Z)); enzyme: 1-Acyl-sn-glycerol-3-phosphate acyltransferase (AGPAT1)
4. PA(18:1(9Z)/22:2(13Z,16Z)) + Water => DG(18:1(9Z)/22:2(13Z,16Z)/0:0) + Phosphate; enzyme: Phosphatidate phosphatase
5. DG(18:1(9Z)/22:2(13Z,16Z)/0:0) + Eicosatetraenoyl-CoA => TG(18:1(9Z)/22:2(13Z,16Z)/20:4(8Z,11Z,14Z,17Z)) + Coenzyme A; enzyme: Diacylglycerol O-acyltransferase

## Proteins
Glycerol-3-phosphate dehydrogenase [NAD(+)], cytoplasmic (GPD1, Q5EA88)

## Metabolites
Coenzyme A; DG(18:1(9Z)/22:2(13Z,16Z)/0:0); Dihydroxyacetone phosphate; Docosadienoyl-CoA; Eicosatetraenoyl-CoA; Glycerol 3-phosphate; Hydrogen Ion; LysoPA(18:1(9Z)/0:0); NAD; NADH; Oleoyl-CoA; PA(18:1(9Z)/22:2(13Z,16Z)); Phosphate; TG(18:1(9Z)/22:2(13Z,16Z)/20:4(8Z,11Z,14Z,17Z)); Water

Pathway: De Novo Triacylglycerol Biosynthesis TG(18:1(9Z)/22:2(13Z,16Z)/20:4(8Z,11Z,14Z,17Z)) (PW156843)